One subsystem of AGORA2 Bacillus cereus BAG3O 2, a genome-scale metabolic model of Bacillus cereus BAG3O 2, version 2.01: 5 reactions and 8 genes.

- Dimethylallyl diphosphate + Isopentenyl diphosphate -> Geranyl diphosphate + Diphosphate in the cytosol. Dimethylallyltranstransferase (EC 2.5.1.1), encoded by unknown genes and IE1_RS06860 and unknown gene.
- Geranyl diphosphate + Isopentenyl diphosphate -> Farnesyl diphosphate + Diphosphate in the cytosol. Geranyltranstransferase (EC 2.5.1.10), encoded by (unknown gene and IE1_RS06860 and unknown genes or IE1_RS06860.
- Farnesyl diphosphate + Isopentenyl diphosphate -> 2-trans,6-trans,10-trans-geranylgeranyl diphosphate(3-) + Diphosphate in the cytosol. Farnesyltranstransferase (EC 2.5.1.29), encoded by (IE1_RS20290 or WP_000776076.1) or IE1_RS20300.
- Farnesyl diphosphate + Isopentenyl diphosphate -> Diphosphate + trans,trans,cis-Geranylgeranyl diphosphate in the cytosol. Farnesyltranstransferase (Trans, Trans, Cis-Geranylgeranyl Diphosphate-Generating) (EC 2.5.1.-), encoded by IE1_RS08685.
- H+ + NADH + O2 + squalene -> (S)-2,3-epoxysqualene + H2O + NAD+ in the cytosol. Squalene epoxidase (nad[c]), encoded by WP_000746512.1 or WP_001075739.1 or WP_001052035.1.

Subsystem: Cholesterol metabolism